Pantothenate and CoA biosynthesis - Streptococcus pyogenes MGAS315 (serotype M3)
KEGG pathway spg00770
Organism: Streptococcus pyogenes MGAS315 (serotype M3) (Prokaryotes > Bacteria > Bacilli > Streptococcus)
Derived from the reference map by orthology, which does not show that the pathway is active here.
Class: Metabolism > Metabolism of cofactors and vitamins

[Coenzyme A biosynthesis, pantothenate => CoA (module M00120, complete in this genome)]
1. Pantothenate => D-4'-Phosphopantothenate. ATP + Pantothenate <=> ADP + D-4'-Phosphopantothenate (R03018, EC 2.7.1.33). Catalysed by type I pantothenate kinase: coaA (SpyM3_0871).
2. D-4'-Phosphopantothenate => (R)-4'-Phosphopantothenoyl-L-cysteine. CTP + D-4'-Phosphopantothenate + L-Cysteine <=> CMP + Diphosphate + (R)-4'-Phosphopantothenoyl-L-cysteine (R04231, EC 6.3.2.5). Catalysed by phosphopantothenate---cysteine ligase (CTP): dpfB (SpyM3_0861).
3. (R)-4'-Phosphopantothenoyl-L-cysteine => Pantetheine 4'-phosphate. (R)-4'-Phosphopantothenoyl-L-cysteine <=> Pantetheine 4'-phosphate + CO2 (R03269, EC 4.1.1.36). Catalysed by phosphopantothenoylcysteine decarboxylase: dfp (SpyM3_0862).
4. Pantetheine 4'-phosphate <=> Dephospho-CoA. ATP + Pantetheine 4'-phosphate <=> Diphosphate + Dephospho-CoA (R03035, EC 2.7.7.3). Catalysed by pantetheine-phosphate adenylyltransferase: kdtB (SpyM3_1188).
5. Dephospho-CoA => CoA. ATP + Dephospho-CoA <=> ADP + CoA (R00130, EC 2.7.1.24). Catalysed by dephospho-CoA kinase: SpyM3_0348.

[Further reactions]
2-Dehydropantoate <=> (R)-Pantoate. (R)-Pantoate + NADP+ <=> 2-Dehydropantoate + NADPH + H+ (R02472, EC 1.1.1.169). Catalysed by 2-dehydropantoate 2-reductase: apbA (SpyM3_0577).
L-Valine <=> 3-Methyl-2-oxobutanoic acid. L-Valine + 2-Oxoglutarate <=> 3-Methyl-2-oxobutanoic acid + L-Glutamate (R01214, EC 2.6.1.42). Catalysed by branched-chain amino acid aminotransferase: bcaT (SpyM3_0626).
CoA + Apo-[acyl-carrier protein] => Acyl-carrier protein + Adenosine 3',5'-bisphosphate. CoA + Apo-[acyl-carrier protein] <=> Adenosine 3',5'-bisphosphate + Acyl-carrier protein (R01625, EC 2.7.8.7). Catalysed by holo-[acyl-carrier protein] synthase: acpS (SpyM3_1564).
Pantetheine => Pantetheine 4'-phosphate. ATP + Pantetheine <=> ADP + Pantetheine 4'-phosphate (R02971, EC 2.7.1.33). Catalysed by type I pantothenate kinase: coaA.
N-((R)-Pantothenoyl)-L-cysteine => (R)-4'-Phosphopantothenoyl-L-cysteine. ATP + N-((R)-Pantothenoyl)-L-cysteine <=> ADP + (R)-4'-Phosphopantothenoyl-L-cysteine (R04391, EC 2.7.1.33). Catalysed by type I pantothenate kinase: coaA.

[Modules complete in this genome]
Coenzyme A biosynthesis, pantothenate => CoA (M00120)
